Pathway: Sulfur metabolism - Serratia sp. FGI94
KEGG pathway smaf00920
Organism: Serratia sp. FGI94 (Prokaryotes > Bacteria > Enterobacteria > Serratia)
The steps and any description are KEGG's general ones. This genome's genes are matched to them by orthology.
Class: Metabolism > Energy metabolism

## Assimilatory sulfate reduction, sulfate => H2S (module M00176, complete in this genome)
1) Sulfate <=> Adenylyl sulfate. ATP + Sulfate <=> Diphosphate + Adenylyl sulfate (R00529, EC 2.7.7.4). Catalysed by sulfate adenylyltransferase subunit 1: D781_0773; sulfate adenylyltransferase subunit 2: D781_0772.
2) Adenylyl sulfate => 3'-Phosphoadenylyl sulfate. ATP + Adenylyl sulfate <=> ADP + 3'-Phosphoadenylyl sulfate (R00509, EC 2.7.1.25). Catalysed by adenylylsulfate kinase: D781_0774.
3) 3'-Phosphoadenylyl sulfate => Sulfite. Thioredoxin + 3'-Phosphoadenylyl sulfate <=> Thioredoxin disulfide + Sulfite + Adenosine 3',5'-bisphosphate (R02021, EC 1.8.4.8). Catalysed by phosphoadenosine phosphosulfate reductase: D781_0768.
4) Sulfite <=> Hydrogen sulfide. Hydrogen sulfide + 3 NADP+ + 3 H2O <=> Sulfite + 3 NADPH + 3 H+ (R00858, EC 1.8.1.2). Catalysed by sulfite reductase (NADPH) flavoprotein alpha-component: D781_0766; sulfite reductase (NADPH) hemoprotein beta-component: D781_0767.

## Cysteine biosynthesis, serine => cysteine (module M00021, complete in this genome)
1) L-Serine => O-Acetyl-L-serine. L-Serine + Acetyl-CoA <=> O-Acetyl-L-serine + CoA (R00586, EC 2.3.1.30). Catalysed by serine O-acetyltransferase: D781_4480.
2) O-Acetyl-L-serine + Hydrogen sulfide => L-Cysteine. O-Acetyl-L-serine + Hydrogen sulfide <=> L-Cysteine + Acetate (R00897, EC 2.5.1.47). Catalysed by cysteine synthase: D781_3228.

## Further reactions
  3'-Phosphoadenylyl sulfate => Adenylyl sulfate. 3'-Phosphoadenylyl sulfate + H2O <=> Adenylyl sulfate + Orthophosphate (R00508, EC 3.1.3.7). Catalysed by 3'(2'), 5'-bisphosphate nucleotidase: D781_0356.
  Hydrogen sulfide => Polysulfide. n Hydrogen sulfide + n Quinone <=> Polysulfide + n Hydroquinone (R10152, EC 1.8.5.4). Catalysed by sulfide:quinone oxidoreductase: D781_0757.
  Thiosulfate => Sulfite. Thiosulfate + Cyanide ion <=> Sulfite + Thiocyanate (R01931, EC 2.8.1.1). Catalysed by thiosulfate/3-mercaptopyruvate sulfurtransferase: D781_1335; thiosulfate sulfurtransferase: D781_4354.
  L-Homoserine => O-Succinyl-L-homoserine. Succinyl-CoA + L-Homoserine <=> CoA + O-Succinyl-L-homoserine (R01777, EC 2.3.1.46). Catalysed by homoserine O-succinyltransferase/O-acetyltransferase: D781_4221.
  Taurine => Sulfite. Taurine + 2-Oxoglutarate + Oxygen <=> Sulfite + Aminoacetaldehyde + Succinate + CO2 (R05320, EC 1.14.11.17). Catalysed by taurine dioxygenase: D781_4290.
  Alkanesulfonate => Sulfite. Alkanesulfonate + Reduced FMN + Oxygen <=> Aldehyde + FMN + Sulfite + H2O (R07210, EC 1.14.14.5). Catalysed by FMN reductase: D781_1645; alkanesulfonate monooxygenase: D781_1643, D781_3813.
  Methanesulfonic acid => Sulfite. Methanesulfonic acid + Reduced FMN + Oxygen <=> FMN + Sulfite + H2O + Formaldehyde (R10206, EC 1.14.14.34, 1.14.14.5). Catalysed by FMN reductase: D781_1645; alkanesulfonate monooxygenase: D781_1643, D781_3813.

## Other genes on the map
  D781_3238: sulfate/thiosulfate-binding protein [K02048]
  D781_4473: sulfate/thiosulfate-binding protein [K23163]
  D781_3237: sulfate ABC transporter, permease protein CysT [K02046]
  D781_3236: sulfate ABC transporter, permease protein CysW [K02047]
  D781_3235: sulfate ABC transporter, ATP-binding protein [K02045; EC 7.3.2.3]
  D781_4293: taurine ABC transporter, periplasmic binding protein [K15551]
  D781_4291: ABC-type nitrate/sulfonate/bicarbonate transport system, permease component [K15552]
  D781_4292: ABC-type taurine transport system, ATPase component [K10831; EC 7.6.2.7]
  D781_1644: ABC transporter, substrate-binding protein, aliphatic sulfonates family [K15553]
  D781_3809: ABC-type nitrate/sulfonate/bicarbonate transport system, periplasmic component [K15553]
  D781_3815: ABC transporter, substrate-binding protein, aliphatic sulfonates family [K15553]
  D781_3816: ABC-type nitrate/sulfonate/bicarbonate transport system, periplasmic component [K15553]
  D781_1642: ABC-type nitrate/sulfonate/bicarbonate transport system, permease component [K15554]
  D781_3817: ABC-type nitrate/sulfonate/bicarbonate transport system, permease component [K15554]
  D781_1641: ABC-type nitrate/sulfonate/bicarbonate transport system, ATPase component [K15555; EC 7.6.2.14]
  D781_3818: ABC-type nitrate/sulfonate/bicarbonate transport system, ATPase component [K15555; EC 7.6.2.14]

## Modules complete in this genome
  Cysteine biosynthesis, serine => cysteine (M00021)
  Assimilatory sulfate reduction, sulfate => H2S (M00176)
